Pathway: Protein export - Cupriavidus sp. DF5525
KEGG pathway cupd03060
Organism: Cupriavidus sp. DF5525 (Prokaryotes > Bacteria > Betaproteobacteria > Cupriavidus)
Projected from a reference pathway through KEGG orthologs, so not all of it need apply to this organism.
Only part of this genome's gene assignments is listed here.
Class: Genetic Information Processing > Folding, sorting and degradation

Genes:
  ffs (ABNX08_014400): signal recognition particle 4.5S RNA [K01983]
  secE (ABNX08_019875): preprotein translocase subunit SecE [K03073]
  secF (ABNX08_018145): preprotein translocase subunit SecF [K03074]
  secG (ABNX08_004965): preprotein translocase subunit SecG [K03075]
  ftsY (ABNX08_001685): fused signal recognition particle receptor [K03110]
  yajC (ABNX08_018135): preprotein translocase subunit YajC [K03210]
